Glutathione metabolism in an organism or community that the file does not name
Subsystem of iThom (maureencarey/paradigm), a genome-scale metabolic model of an organism or community that the file does not name. It holds 3 reactions.
The model file names no subsystems; reactions are grouped by the subsystem or pathway that their identifiers have in BiGG, VMH, KEGG or MetaCyc, so a group may be only a fragment of its pathway.

1. Glutathione peridoxase (GTHPi), EC 1.11.1.9
   2 Reduced glutathione + Hydrogen peroxide => Oxidized glutathione + 2 H2O  (cytoplasm)

2. Glutathione hydralase (periplasmic) (GTHRDH_syn), EC 3.4.19.13
   Reduced glutathione + H2O => Cys Gly + L-Glutamate  (cytoplasm)

3. Glutathione peroxidase (GTHPe), EC 1.11.1.9
   2 Reduced glutathione + Hydrogen peroxide => Oxidized glutathione + 2 H2O  (extracellular)